# Tyrosine metabolism - Klebsiella pneumoniae Kp52.145
KEGG pathway kpnk00350
Organism: Klebsiella pneumoniae Kp52.145 (Prokaryotes > Bacteria > Enterobacteria > Klebsiella)
Derived from the reference map by orthology, which does not show that the pathway is active here.
Class: Metabolism > Amino acid metabolism

[Homoprotocatechuate degradation, homoprotocatechuate => 2-oxohept-3-enedioate (module M00533, complete in this genome)]
1. 3,4-Dihydroxyphenylacetate <=> 2-Hydroxy-5-carboxymethylmuconate semialdehyde. 3,4-Dihydroxyphenylacetate + Oxygen <=> 2-Hydroxy-5-carboxymethylmuconate semialdehyde (R03303, EC 1.13.11.15). Catalysed by 3,4-dihydroxyphenylacetate 2,3-dioxygenase: hpaD (BN49_4408).
2. 2-Hydroxy-5-carboxymethylmuconate semialdehyde <=> 5-Carboxymethyl-2-hydroxymuconate. 2-Hydroxy-5-carboxymethylmuconate semialdehyde + NAD+ + H2O <=> 5-Carboxymethyl-2-hydroxymuconate + NADH + H+ (R04418, EC 1.2.1.60). Catalysed by 5-carboxymethyl-2-hydroxymuconic-semialdehyde dehydrogenase: unnamed protein product (BN49_4407).
3. 5-Carboxymethyl-2-hydroxymuconate <=> 5-Carboxy-2-oxohept-3-enedioate (R04379, EC 5.3.3.10). Catalysed by 5-carboxymethyl-2-hydroxymuconate isomerase: hpaF (BN49_4409).
4. 5-Carboxy-2-oxohept-3-enedioate => 2-Hydroxyhepta-2,4-dienedioate. 5-Carboxy-2-oxohept-3-enedioate <=> 2-Hydroxyhepta-2,4-dienedioate + CO2 (R04380, EC 4.1.1.68). Catalysed by 5-oxopent-3-ene-1,2,5-tricarboxylate decarboxylase / 2-hydroxyhepta-2,4-diene-1,7-dioate isomerase: hpaG (BN49_4405), hpaG2 (BN49_4406).
5. 2-Hydroxyhepta-2,4-dienedioate <=> 2-Oxohept-3-enedioate. 2-Oxohept-3-enedioate <=> 2-Hydroxyhepta-2,4-dienedioate (R04134, EC 5.3.3.-). Catalysed by 5-oxopent-3-ene-1,2,5-tricarboxylate decarboxylase / 2-hydroxyhepta-2,4-diene-1,7-dioate isomerase: hpaG, hpaG2.

[Further reactions]
  L-Tyrosine <=> 3-(4-Hydroxyphenyl)pyruvate. L-Tyrosine + 2-Oxoglutarate <=> 3-(4-Hydroxyphenyl)pyruvate + L-Glutamate (R00734, EC 2.6.1.1, 2.6.1.57, 2.6.1.9). Catalysed by aspartate aminotransferase: unnamed protein product (BN49_1243); aspartate aminotransferase: aspC (BN49_2054); histidinol-phosphate aminotransferase: hisC (BN49_3694); aromatic-amino-acid transaminase: tyrB (BN49_4991).
  3-(4-Hydroxyphenyl)pyruvate => Homogentisate. 3-(4-Hydroxyphenyl)pyruvate + Oxygen <=> Homogentisate + CO2 (R02521, EC 1.13.11.27). Catalysed by 4-hydroxyphenylpyruvate dioxygenase: unnamed protein product (BN49_3235).
  3,4-Dihydroxyphenylacetaldehyde => 3,4-Dihydroxyphenylacetate. 3,4-Dihydroxyphenylacetaldehyde + NAD+ + H2O <=> 3,4-Dihydroxyphenylacetate + NADH + H+ (R03300, EC 1.2.1.39). Catalysed by phenylacetaldehyde dehydrogenase: unnamed protein product (BN49_1584), feaB (BN49_2515).
  Tyramine => 4-Hydroxyphenylacetaldehyde. Tyramine + H2O + Oxygen <=> 4-Hydroxyphenylacetaldehyde + Ammonia + Hydrogen peroxide (R02382, EC 1.4.3.21). Catalysed by primary-amine oxidase: maoA (BN49_2528).
  4-Hydroxyphenylacetaldehyde <=> 4-Hydroxyphenylacetate. 4-Hydroxyphenylacetaldehyde + NAD+ + H2O <=> 4-Hydroxyphenylacetate + NADH + H+ (R02695, EC 1.2.1.39). Catalysed by phenylacetaldehyde dehydrogenase: unnamed protein product, feaB.
  4-Hydroxyphenylacetate => 3,4-Dihydroxyphenylacetate. 4-Hydroxyphenylacetate + Oxygen + NADH + H+ <=> 3,4-Dihydroxyphenylacetate + NAD+ + H2O (R02698, EC 1.14.14.9). Catalysed by 4-hydroxyphenylacetate 3-monooxygenase: hpaB (BN49_4414); flavin reductase (NADH): hpaC (BN49_4415).
  4-Hydroxyphenylacetaldehyde => 4-Hydroxyphenylethanol. 4-Hydroxyphenylethanol + NAD+ <=> 4-Hydroxyphenylacetaldehyde + NADH + H+ (R04304, EC 1.1.1.90). Catalysed by aryl-alcohol dehydrogenase: unnamed protein product (BN49_3041).
  2-Hydroxyhepta-2,4-dienedioate => 2,4-Dihydroxyhept-2-enedioate. 2-Hydroxyhepta-2,4-dienedioate + H2O <=> 2,4-Dihydroxyhept-2-enedioate (R06897, EC 4.2.1.-). Catalysed by 2-oxo-hept-3-ene-1,7-dioate hydratase: hpaH (BN49_4410).
  2,4-Dihydroxyhept-2-enedioate => Succinate semialdehyde. Succinate semialdehyde + Pyruvate <=> 2,4-Dihydroxyhept-2-enedioate (R01647, EC 4.1.2.52). Catalysed by 4-hydroxy-2-oxoheptanedioate aldolase: hpcH (BN49_4411).
  Succinate semialdehyde => Succinate. Succinate semialdehyde + NAD+ + H2O <=> Succinate + NADH + H+ (R00713, EC 1.2.1.16). Catalysed by succinate-semialdehyde dehydrogenase / glutarate-semialdehyde dehydrogenase: gabD (BN49_1224), ssdH (BN49_2099), unnamed protein product (BN49_4420).
  Succinate semialdehyde => Succinate. Succinate semialdehyde + NADP+ + H2O <=> Succinate + NADPH + H+ (R00714, EC 1.2.1.16, 1.2.1.79). Catalysed by succinate-semialdehyde dehydrogenase / glutarate-semialdehyde dehydrogenase: gabD, ssdH, unnamed protein product.
  2-Oxohept-3-enedioate => 2,4-Dihydroxyhept-2-enedioate. 2-Oxohept-3-enedioate + H2O <=> 2,4-Dihydroxyhept-2-enedioate (R04132, EC 4.2.1.-). Catalysed by 2-oxo-hept-3-ene-1,7-dioate hydratase: hpaH.
  Dopamine => 3,4-Dihydroxyphenylacetaldehyde. Dopamine + H2O + Oxygen <=> 3,4-Dihydroxyphenylacetaldehyde + Ammonia + Hydrogen peroxide (R04300, EC 1.4.3.21). Catalysed by primary-amine oxidase: maoA.
  3-Hydroxyphenylacetate => 3,4-Dihydroxyphenylacetate. 3-Hydroxyphenylacetate + Oxygen + NADH + H+ <=> 3,4-Dihydroxyphenylacetate + NAD+ + H2O (R03299, EC 1.14.14.9). Catalysed by 4-hydroxyphenylacetate 3-monooxygenase: hpaB; flavin reductase (NADH): hpaC.
  (R)-3-(4-Hydroxyphenyl)lactate <=> 3-(4-Hydroxyphenyl)pyruvate. (R)-3-(4-Hydroxyphenyl)lactate + NAD+ <=> 3-(4-Hydroxyphenyl)pyruvate + NADH + H+ (R03337, EC 1.1.1.237). Catalysed by hydroxycarboxylate dehydrogenase B: ybiC (BN49_3194).
  (R)-3-(4-Hydroxyphenyl)lactate <=> 3-(4-Hydroxyphenyl)pyruvate. (R)-3-(4-Hydroxyphenyl)lactate + NADP+ <=> 3-(4-Hydroxyphenyl)pyruvate + NADPH + H+ (R03339, EC 1.1.1.237). Catalysed by hydroxycarboxylate dehydrogenase B: ybiC.
  3,4-Dihydroxyphenylethyleneglycol <=> 3,4-Dihydroxymandelaldehyde. 3,4-Dihydroxyphenylethyleneglycol + NAD+ <=> 3,4-Dihydroxymandelaldehyde + NADH + H+ (R04880, EC 1.1.1.1). Catalysed by alcohol dehydrogenase: unnamed protein product (BN49_4650); S-(hydroxymethyl)glutathione dehydrogenase / alcohol dehydrogenase: unnamed protein product (BN49_3048); acetaldehyde dehydrogenase / alcohol dehydrogenase: adhE (BN49_3308); alcohol dehydrogenase, propanol-preferring: unnamed protein product (BN49_2953).

[Modules complete in this genome]
  Homoprotocatechuate degradation, homoprotocatechuate => 2-oxohept-3-enedioate (M00533)
